One subsystem of CS_bin_14_pep (JianfengLiu1/Biohydrogen_GEMs_iMeta), a genome-scale metabolic model of an organism or community that the file does not name: 54 reactions and 35 genes.
The model file names no subsystems; reactions are grouped by the subsystem or pathway that their identifiers have in BiGG, VMH, KEGG or MetaCyc, so a group may be only a fragment of its pathway.

1. 4-amino-4-deoxychorismate synthase, EC 2.6.1.85
   Chorismate + L-Glutamine → 4-amino-4-deoxychorismate + L-Glutamate  (cytosol)

2. 4-aminobenzoate synthase, EC 4.1.3.38
   4-amino-4-deoxychorismate → 4-Aminobenzoate + H+ + Pyruvate  (cytosol)
   Genes: CS_bin_14_GM000730

3. Dihydropteroate synthase, EC 2.5.1.15
   4-Aminobenzoate + 6-hydroxymethyl-dihydropterin pyrophosphate → Dihydropteroate + Diphosphate  (cytosol)
   Genes: CS_bin_14_GM001509

4. Dihydrofolate synthase, EC 6.3.2.12, 6.3.2.17
   ATP + Dihydropteroate + L-Glutamate → ADP + 7,8-Dihydrofolate + H+ + Phosphate  (cytosol)
   Genes: CS_bin_14_GM000951

5. Dihydrofolate reductase, EC 1.5.1.3
   7,8-Dihydrofolate + H+ + NADPH ⇌ NADP+ + 5,6,7,8-Tetrahydrofolate  (cytosol)
   Genes: CS_bin_14_GM001509

6. 1-deoxy-D-xylulose 5-phosphate synthase, EC 2.2.1.7
   Glyceraldehyde 3-phosphate + H+ + Pyruvate → CO2 + 1-deoxy-D-xylulose 5-phosphate  (cytosol)
   Genes: CS_bin_14_GM001138

7. 1-deoxy-D-xylulose reductoisomerase, EC 1.1.1.267
   1-deoxy-D-xylulose 5-phosphate + H+ + NADPH → 2-C-methyl-D-erythritol 4-phosphate + NADP+  (cytosol)
   Genes: CS_bin_14_GM001247

8. 2-C-methyl-D-erythritol 4-phosphate cytidylyltransferase, EC 2.7.7.60
   2-C-methyl-D-erythritol 4-phosphate + CTP + H+ → 4-(cytidine 5'-diphospho)-2-C-methyl-D-erythritol + Diphosphate  (cytosol)
   Genes: CS_bin_14_GM001336

9. Pyridoxal 5-phosphate synthase, EC 4.3.3.6
   Glyceraldehyde 3-phosphate + L-Glutamine + D-Ribulose 5-phosphate ⇌ L-Glutamate + 3 H2O + H+ + Phosphate + Pyridoxal 5'-phosphate  (cytosol)
   Genes: CS_bin_14_GM001553

10. D-alanine transaminase
   D-Alanine + Pyridoxal 5'-phosphate → Pyridoxamine 5'-phosphate + Pyruvate  (cytosol)
   Genes: CS_bin_14_GM000907

11. Alanine transaminase
   L-Alanine + Pyridoxal 5'-phosphate → Pyridoxamine 5'-phosphate + Pyruvate  (cytosol)
   Genes: CS_bin_14_GM000907

12. Adenosyl cobinamide kinase, EC 2.7.1.156
   Adenosyl cobinamide + ATP → Adenosyl cobinamide phosphate + ADP + H+  (cytosol)
   Genes: CS_bin_14_GM000816

13. Aspartate 1-decarboxylase, EC 4.1.1.11, 4.1.1.15
   L-Aspartate + H+ → Beta-Alanine + CO2  (cytosol)
   Genes: CS_bin_14_GM001502

14. Pantothenate synthase, EC 6.3.2.1
   Beta-Alanine + ATP + (R)-Pantoate → AMP + H+ + (R)-Pantothenate + Diphosphate  (cytosol)
   Genes: CS_bin_14_GM001503

15. Pantothenate kinase, EC 2.7.1.33
   ATP + (R)-Pantothenate → D-4'-Phosphopantothenate + ADP + H+  (cytosol)
   Genes: CS_bin_14_GM000099

16. Phosphopantothenate-cysteine ligase, EC 6.3.2.5
   D-4'-Phosphopantothenate + CTP + L-Cysteine → N-((R)-4-Phosphopantothenoyl)-L-cysteine + CMP + H+ + Diphosphate  (cytosol)
   Genes: CS_bin_14_GM001519

17. Phosphopantothenoylcysteine decarboxylase, EC 4.1.1.36
   N-((R)-4-Phosphopantothenoyl)-L-cysteine + H+ → CO2 + Pantetheine 4'-phosphate  (cytosol)
   Genes: CS_bin_14_GM001519

18. Pantetheine-phosphate adenylyltransferase, EC 2.7.7.3
   ATP + H+ + Pantetheine 4'-phosphate → Dephospho-CoA + Diphosphate  (cytosol)
   Genes: CS_bin_14_GM000517

19. Dephospho-CoA kinase, EC 2.7.1.24
   ATP + Dephospho-CoA → ADP + CoA + H+  (cytosol)

20. L-aspartate oxidase, EC 1.4.3.16
   L-Aspartate + O2 → Hydrogen peroxide + H+ + Iminoaspartate  (cytosol)
   Genes: CS_bin_14_GM001500

21. Quinolinate synthase, EC 2.5.1.72
   Dihydroxyacetone phosphate + Iminoaspartate → 2 H2O + Phosphate + Quinolinate  (cytosol)
   Genes: CS_bin_14_GM001501

22. Nicotinate-nucleotide diphosphorylase (carboxylating), EC 2.4.2.19
   2 H+ + 5-Phospho-alpha-D-ribose 1-diphosphate + Quinolinate → CO2 + Nicotinate D-ribonucleotide + Diphosphate  (cytosol)

23. 3,4-Dihydroxy-2-butanone-4-phosphate synthase, EC 4.1.99.12
   D-Ribulose 5-phosphate → 3,4-dihydroxy-2-butanone 4-phosphate + Formate  (cytosol)
   Genes: CS_bin_14_GM000134

24. Riboflavin synthase, EC 2.5.1.78, 2.5.1.9
   4-(1-D-Ribitylamino)-5-aminouracil + 3,4-dihydroxy-2-butanone 4-phosphate → 6,7-Dimethyl-8-(1-D-ribityl)lumazine + 2 H2O + Phosphate  (cytosol)
   Genes: CS_bin_14_GM000133

25. Riboflavin synthase, EC 2.5.1.9
   2 6,7-Dimethyl-8-(1-D-ribityl)lumazine → 4-(1-D-Ribitylamino)-5-aminouracil + Riboflavin C17H20N4O6  (cytosol)
   Genes: CS_bin_14_GM000133

26. Riboflavin kinase, EC 2.7.1.26
   ATP + Riboflavin C17H20N4O6 → ADP + FMN C17H19N4O9P + H+  (cytosol)
   Genes: CS_bin_14_GM001357

27. FMN adenylyltransferase, EC 2.7.7.2
   ATP + FMN C17H19N4O9P + H+ → FAD + Diphosphate  (cytosol)
   Genes: CS_bin_14_GM001357

28. MNXR18583
   Reduced FMN + NADH + O2 ⇌ H+ + Barbiturate + 5,6-Dimethylbenzimidazole + D-Erythrose 4-phosphate + H2O + NAD+  (cytosol)

29. Glutathione oxidoreductase, EC 1.8.1.7
   Oxidized glutathione + H+ + NADPH ⇌ 2 Reduced glutathione + NADP+  (cytosol)

30. GTP cyclohydrolase I, EC 3.5.4.16
   GTP + H2O → 2-Amino-4-hydroxy-6-(erythro-1,2,3-trihydroxypropyl)dihydropteridine triphosphate + Formate + H+  (cytosol)
   Genes: CS_bin_14_GM000986

31. Dihydroneopterin triphosphate pyrophosphatase, EC 3.6.1.67
   2-Amino-4-hydroxy-6-(erythro-1,2,3-trihydroxypropyl)dihydropteridine triphosphate + H2O → Dihydroneopterin monophosphate + H+ + Diphosphate  (cytosol)
   Genes: CS_bin_14_GM001292

32. Dihydroneopterin monophosphate dephosphorylase, EC 3.6.1.-
   Dihydroneopterin monophosphate + H2O → Dihydroneopterin + Phosphate  (cytosol)
   Genes: CS_bin_14_GM001292

33. Dihydroneopterin aldolase reversible, EC 4.1.2.25
   Dihydroneopterin ⇌ 6-hydroxymethyl dihydropterin + Glycolaldehyde  (cytosol)
   Genes: CS_bin_14_GM001508

34. GTP cyclohydrolase II (25drapp), EC 3.5.4.25
   GTP + 3 H2O → 2,5-Diamino-6-(ribosylamino)-4-(3H)-pyrimidinone 5'-phosphate + Formate + 2 H+ + Diphosphate  (cytosol)
   Genes: CS_bin_14_GM000134

35. Diaminohydroxyphosphoribosylaminopryrimidine deaminase (25drapp), EC 3.5.4.26
   2,5-Diamino-6-(ribosylamino)-4-(3H)-pyrimidinone 5'-phosphate + H2O + H+ → 5-Amino-6-(5'-phosphoribosylamino)uracil + Ammonium  (cytosol)

36. 5-amino-6-(5-phosphoribosylamino)uracil reductase, EC 1.1.1.193
   5-Amino-6-(5'-phosphoribosylamino)uracil + H+ + NADPH → 5-Amino-6-(5'-phosphoribitylamino)uracil + NADP+  (cytosol)

37. Pyrimidine phosphatase, EC 3.1.3.-, 3.1.3.104
   5-Amino-6-(5'-phosphoribitylamino)uracil + H2O → 4-(1-D-Ribitylamino)-5-aminouracil + Phosphate  (cytosol)

38. 2-C-methyl-D-erythritol 2,4-cyclodiphosphate synthase, EC 4.6.1.12
   2-phospho-4-(cytidine 5'-diphospho)-2-C-methyl-D-erythritol → 2-C-methyl-D-erythritol 2,4-cyclodiphosphate + CMP  (cytosol)
   Genes: CS_bin_14_GM001335

39. 2C-methyl-D-erythritol 2,4 cyclodiphosphate dehydratase
   2-C-methyl-D-erythritol 2,4-cyclodiphosphate + NADH → 1-hydroxy-2-methyl-2-(E)-butenyl 4-diphosphate + H2O + NAD+  (cytosol)
   Genes: CS_bin_14_GM001245

40. 1-hydroxy-2-methyl-2-(E)-butenyl 4-diphosphate reductase (dmpp), EC 1.17.1.2
   1-hydroxy-2-methyl-2-(E)-butenyl 4-diphosphate + H+ + NADH → Dimethylallyl diphosphate + H2O + NAD+  (cytosol)
   Genes: CS_bin_14_GM001665

41. Dimethylallyltranstransferase, EC 2.5.1.1
   Dimethylallyl diphosphate + Isopentenyl diphosphate → Geranyl diphosphate + Diphosphate  (cytosol)
   Genes: CS_bin_14_GM001141

42. Geranyltranstransferase, EC 2.5.1.10
   Geranyl diphosphate + Isopentenyl diphosphate → Farnesyl diphosphate + Diphosphate  (cytosol)
   Genes: CS_bin_14_GM000273 or CS_bin_14_GM001141

43. Undecaprenyl diphosphate synthase, EC 2.5.1.31
   Farnesyl diphosphate + 8 Isopentenyl diphosphate + H+ → 8 Diphosphate + Undecaprenyl diphosphate  (cytosol)
   Genes: CS_bin_14_GM000273 or CS_bin_14_GM001250

44. 1-hydroxy-2-methyl-2-(E)-butenyl 4-diphosphate reductase (ipdp), EC 1.17.1.2
   1-hydroxy-2-methyl-2-(E)-butenyl 4-diphosphate + H+ + NADH → H2O + Isopentenyl diphosphate + NAD+  (cytosol)
   Genes: CS_bin_14_GM001665

45. 3-methyl-2-oxobutanoate hydroxymethyltransferase, EC 2.1.2.11
   3-Methyl-2-oxobutanoate + H2O + 5,10-Methylenetetrahydrofolate → 2-Dehydropantoate + 5,6,7,8-Tetrahydrofolate  (cytosol)
   Genes: CS_bin_14_GM001504

46. 2-dehydropantoate 2-reductase, EC 1.1.1.169
   2-Dehydropantoate + H+ + NADPH → NADP+ + (R)-Pantoate  (cytosol)
   Genes: CS_bin_14_GM001094

47. NAD diphosphatase, EC 3.6.1.22, 3.6.1.9
   H2O + NAD+ → AMP + 2 H+ + NMN  (cytosol)
   Genes: CS_bin_14_GM000694

48. Nicotinamide-nucleotide adenylyltransferase, EC 2.7.7.1, 2.7.7.18
   ATP + H+ + NMN → NAD+ + Diphosphate  (cytosol)
   Genes: CS_bin_14_GM000850

49. NAD kinase, EC 2.7.1.23
   ATP + NAD+ → ADP + H+ + NADP+  (cytosol)
   Genes: CS_bin_14_GM001136

50. Naphthoate synthase, EC 4.1.3.36
   O-Succinylbenzoyl-CoA → CoA + 1,4-Dihydroxy-2-naphthoate  (cytosol)
   Genes: CS_bin_14_GM000881

51. 1,4-dihydroxy-2-naphthoate octaprenyltransferase, EC 2.5.1.74
   1,4-Dihydroxy-2-naphthoate + H+ + All-trans-Octaprenyl diphosphate → 2-Demethylmenaquinol 8 + CO2 + Diphosphate  (cytosol)
   Genes: CS_bin_14_GM001388

52. PDBL_3
   Dihydroxyacetone phosphate + L-Glutamine + D-Ribulose 5-phosphate → L-Glutamate + 3 H2O + H+ + Phosphate + Pyridoxal 5'-phosphate  (cytosol)
   Genes: CS_bin_14_GM001553

53. PDBL_4
   Dihydroxyacetone phosphate + L-Glutamine + Alpha-D-Ribose 5-phosphate → L-Glutamate + 3 H2O + H+ + Phosphate + Pyridoxal 5'-phosphate  (cytosol)
   Genes: CS_bin_14_GM001553

54. Ribosylnicotinamide kinase, EC 2.7.1.22
   ATP + N Ribosylnicotinamide → ADP + H+ + NMN  (cytosol)

Genes: CS_bin_14_GM000730, CS_bin_14_GM000816, CS_bin_14_GM000907, CS_bin_14_GM001502, CS_bin_14_GM001500, CS_bin_14_GM000134, CS_bin_14_GM001509, CS_bin_14_GM000951, CS_bin_14_GM001388, CS_bin_14_GM001508, CS_bin_14_GM001141, CS_bin_14_GM001665, CS_bin_14_GM001292, CS_bin_14_GM001094, CS_bin_14_GM001247, CS_bin_14_GM001138, CS_bin_14_GM001357, CS_bin_14_GM000273, CS_bin_14_GM000986, CS_bin_14_GM001245, CS_bin_14_GM001335, CS_bin_14_GM001336, CS_bin_14_GM001504, CS_bin_14_GM000694, CS_bin_14_GM001136, CS_bin_14_GM000850, CS_bin_14_GM000881, CS_bin_14_GM001503, CS_bin_14_GM001553, CS_bin_14_GM000099, CS_bin_14_GM001519, CS_bin_14_GM000517, CS_bin_14_GM001501, CS_bin_14_GM000133, CS_bin_14_GM001250

Subsystem: Cofactor and Prosthetic Group Biosynthesis